AGORA2 Bacteroides sp 9 1 42FAA: Purine catabolism
Organism: Bacteroides sp 9 1 42FAA
9 reactions and 8 genes.

1. 5aizc decarboxylase (5AIZCDC), EC 4.1.1.21
   5-amino-1-(5-phospho-D-ribosyl)imidazole-4-carboxylate + H+ -> 5-amino-1-(5-phospho-D-ribosyl)imidazole + CO2  (cytosol)
   Genes: 457395.6.peg.3204
   MetaNetX MNXR81638

2. 5-Nucleotidase (IMP) (NTD11), EC 3.1.3.5, 3.1.3.99
   H2O + IMP -> Inosine + phosphate  (cytosol)
   Genes: 457395.6.peg.1483 or (457395.6.peg.637 and 457395.6.peg.638)
   Rhea 27721; KEGG R01126; MetaNetX MNXR102030

3. Purine-Nucleoside Phosphorylase (Inosine) (PUNP5), EC 2.4.2.1, 2.4.2.15
   Inosine + phosphate <-> Hypoxanthine + alpha-D-Ribose 1-phosphate  (cytosol)
   Genes: 457395.6.peg.3657 or 457395.6.peg.4301
   Rhea 27649; KEGG R01863; MetaNetX MNXR103347

4. Purine-Nucleoside Phosphorylase (Deoxyinosine) (PUNP6), EC 2.4.2.1, 2.4.2.4
   Deoxyinosine + phosphate <-> 2-Deoxy-D-ribose 1-phosphate + Hypoxanthine  (cytosol)
   Genes: 457395.6.peg.3657 or 457395.6.peg.4301
   Rhea 27753; KEGG R02748; MetaNetX MNXR103348

5. Purine-Nucleoside Phosphorylase (Deoxyadenosine) (PUNP2), EC 2.4.2.1
   2-deoxyadenosine + phosphate <-> 2-Deoxy-D-ribose 1-phosphate + Adenine  (cytosol)
   Genes: 457395.6.peg.3657 or 457395.6.peg.4301
   Rhea 27745; KEGG R02557; MetaNetX MNXR103344

6. Purine-Nucleoside Phosphorylase (Deoxyguanosine) (PUNP4), EC 2.4.2.1, 2.4.2.4
   Deoxyguanosine + phosphate <-> 2-Deoxy-D-ribose 1-phosphate + Guanine  (cytosol)
   Genes: 457395.6.peg.3657 or 457395.6.peg.4301
   Rhea 27741; KEGG R01969; MetaNetX MNXR103346

7. Guanine Deaminase (GUAD), EC 3.5.4.3
   Guanine + H2O + H+ -> Ammonium + Xanthine  (cytosol)
   Genes: 457395.6.peg.3835
   Rhea 14668; KEGG R01676; MetaNetX MNXR100464

8. xanthine phosphoribosyltransferase (XPPT), EC 2.4.2.22, 2.4.2.8
   5-Phospho-alpha-D-ribose 1-diphosphate + Xanthine -> Diphosphate + Xanthosine 5-phosphate  (cytosol)
   Genes: 457395.6.1740.peg
   KEGG R02142; MetaNetX MNXR105243

9. Purine-Nucleoside Phosphorylase (Guanosine) (PUNP3), EC 2.4.2.1, 2.4.2.15
   Guanosine + phosphate <-> Guanine + alpha-D-Ribose 1-phosphate  (cytosol)
   Genes: 457395.6.peg.3657 or 457395.6.peg.4301
   Rhea 13236; KEGG R02147; MetaNetX MNXR103345

Genes: 457395.6.peg.3204, 457395.6.peg.3835, 457395.6.peg.1483, 457395.6.peg.637, 457395.6.peg.638, 457395.6.peg.3657, 457395.6.peg.4301, 457395.6.1740.peg